# Metabolic pathways - Kangiella sediminilitoris (part 6 of 6)
KEGG pathway ksd01100
Organism: Kangiella sediminilitoris (Prokaryotes > Bacteria > other Gammaproteobacteria > Kangiella)
The steps and any description are KEGG's general ones. This genome's genes are matched to them by orthology.

Further reactions
- Undecaprenyl-diphospho-N-acetylmuramoyl-L-alanyl-D-glutamyl-meso-2,6-diaminopimeloyl-D-alanyl-D-alanine <=> Undecaprenyl-diphospho-N-acetylmuramoyl-(N-acetylglucosamine)-L-alanyl-D-glutamyl-meso-2,6-diaminopimeloyl-D-alanyl-D-alanine. Undecaprenyl-diphospho-N-acetylmuramoyl-L-alanyl-D-glutamyl-meso-2,6-diaminopimeloyl-D-alanyl-D-alanine + UDP-N-acetyl-alpha-D-glucosamine <=> Undecaprenyl-diphospho-N-acetylmuramoyl-(N-acetylglucosamine)-L-alanyl-D-glutamyl-meso-2,6-diaminopimeloyl-D-alanyl-D-alanine + UDP (R05032, EC 2.4.1.227). Catalysed by UDP-N-acetylglucosamine--N-acetylmuramyl-(pentapeptide) pyrophosphoryl-undecaprenol N-acetylglucosamine transferase: KS2013_1756.
- UDP-glucose <=> D-Glucose 1-phosphate. UDP-glucose + H2O <=> UMP + D-Glucose 1-phosphate (R00287, EC 3.6.1.9). Catalysed by nucleoside triphosphate diphosphatase: KS2013_1534.
- O-Succinyl-L-homoserine <=> 2-Oxobutanoate. O-Succinyl-L-homoserine + H2O <=> 2-Oxobutanoate + Succinate + Ammonia (R00999, EC 2.5.1.48). Catalysed by cystathionine gamma-synthase: KS2013_1339.
- O-Succinyl-L-homoserine <=> L-Homocysteine. O-Succinyl-L-homoserine + Hydrogen sulfide <=> L-Homocysteine + Succinate (R01288, EC 2.5.1.48). Catalysed by cystathionine gamma-synthase: KS2013_1339.
- L-Formylkynurenine <=> Formylanthranilate. L-Formylkynurenine + H2O <=> Formylanthranilate + L-Alanine (R03936, EC 3.7.1.3). Catalysed by kynureninase: KS2013_2040.
- Anthranilate <=> L-Kynurenine. L-Kynurenine + H2O <=> Anthranilate + L-Alanine (R00987, EC 3.7.1.3). Catalysed by kynureninase: KS2013_2040.
- 3-Hydroxyanthranilate <=> Cinnavalininate. 2 3-Hydroxyanthranilate + 4 Oxygen <=> Cinnavalininate + 2 Superoxide + 2 Hydrogen peroxide + 2 H+ (R02670, EC 1.11.1.21). Catalysed by catalase-peroxidase: KS2013_1536, KS2013_1665.
- Nicotinate D-ribonucleotide <=> Deamino-NAD+. Deamino-NAD+ + H2O <=> AMP + Nicotinate D-ribonucleotide (R03004, EC 3.6.1.22, 3.6.1.9). Catalysed by NAD+ diphosphatase: KS2013_566; nucleoside triphosphate diphosphatase: KS2013_1534.
- Nicotinate D-ribonucleotide <=> Nicotinate D-ribonucleoside. Nicotinate D-ribonucleotide + H2O <=> Nicotinate D-ribonucleoside + Orthophosphate (R03346, EC 3.1.3.5). Catalysed by 5'-nucleotidase: KS2013_856; 5'/3'-nucleotidase: KS2013_1515.
- NAD+ <=> NADP+. ATP + NAD+ <=> ADP + NADP+ (R00104, EC 2.7.1.23). Catalysed by NAD+ kinase: KS2013_218.
- NAD+ <=> Nicotinamide. NAD+ + Histone N6-acetyl-L-lysine + H2O <=> Nicotinamide + Histone-L-lysine + O-Acetyl-ADP-ribose + H+ (R10633, EC 2.3.1.286). Catalysed by NAD-dependent protein deacetylase/lipoamidase: KS2013_400.
- NAD+ <=> Nicotinamide. NAD+ + Protein N6-acetyl-L-lysine + H2O <=> Nicotinamide + Protein lysine + O-Acetyl-ADP-ribose + H+ (R10634, EC 2.3.1.286). Catalysed by NAD-dependent protein deacetylase/lipoamidase: KS2013_400.
- dGDP <=> dGTP. dGTP + Pyruvate <=> dGDP + Phosphoenolpyruvate (R01858, EC 2.7.1.40). Catalysed by pyruvate kinase: KS2013_926.
- dGDP <=> dGMP. ATP + dGMP <=> ADP + dGDP (R02090, EC 2.7.4.8). Catalysed by guanylate kinase: KS2013_191.
- dCDP <=> dCMP. ATP + dCMP <=> ADP + dCDP (R01665, EC 2.7.4.25). Catalysed by CMP/dCMP kinase: KS2013_1481.
- 4-Methyl-2-oxopentanoate <=> L-Leucine. L-Leucine + H2O + NAD+ <=> 4-Methyl-2-oxopentanoate + Ammonia + NADH + H+ (R01088, EC 1.4.1.9). Catalysed by leucine dehydrogenase: KS2013_1045.
- Links Enzyme N6-(lipoyl)lysine + 4-Methyl-2-oxopentanoate and [Dihydrolipoyllysine-residue (2-methylpropanoyl)transferase] S-(3-methylbutanoyl)dihydrolipoyllysine. 4-Methyl-2-oxopentanoate + Enzyme N6-(lipoyl)lysine <=> [Dihydrolipoyllysine-residue (2-methylpropanoyl)transferase] S-(3-methylbutanoyl)dihydrolipoyllysine + CO2 (R01702, EC 1.2.4.4). Catalysed by 2-oxoisovalerate dehydrogenase E1 component subunit alpha: KS2013_996; 2-oxoisovalerate dehydrogenase E1 component subunit beta: KS2013_995; 2-oxoisovalerate dehydrogenase E1 component: KS2013_719.
- L-Alanine <=> Pyruvate. L-Alanine + NAD+ + H2O <=> Pyruvate + Ammonia + NADH + H+ (R00396, EC 1.4.1.1). Catalysed by alanine dehydrogenase: KS2013_1247.
- L-Alanine <=> D-Alanine (R00401, EC 5.1.1.1). Catalysed by alanine racemase: KS2013_1863.
- L-Arginine <=> D-Arginine (R00567, EC 5.1.1.10). Catalysed by amino-acid racemase: KS2013_1868.
- D-Arginine <=> 5-Guanidino-2-oxopentanoate. D-Arginine + 2-Oxo acid <=> 5-Guanidino-2-oxopentanoate + D-Amino acid (R02924, EC 2.6.1.21). Catalysed by D-alanine transaminase: KS2013_2073.
- Indole <=> L-Tryptophan. L-Serine + Indole <=> L-Tryptophan + H2O (R00674, EC 4.2.1.20). Catalysed by tryptophan synthase alpha chain: KS2013_1367; tryptophan synthase beta chain: KS2013_1368.
- O-Phospho-L-serine <=> L-Cysteine. O-Phospho-L-serine + Hydrogen sulfide <=> L-Cysteine + Orthophosphate (R07274, EC 2.5.1.47). Catalysed by cysteine synthase: KS2013_1330.
- Thymine <=> Thymidine. Thymidine + Orthophosphate <=> Thymine + 2-Deoxy-D-ribose 1-phosphate (R01570, EC 2.4.2.4). Catalysed by thymidine phosphorylase: KS2013_1140.
- dTTP <=> dTMP. dTTP + H2O <=> dTMP + Diphosphate (R11323, EC 3.6.1.9, 3.6.1.-). Catalysed by nucleoside triphosphate diphosphatase: KS2013_1534; nucleoside triphosphate pyrophosphatase: KS2013_1806.
- dTMP <=> Thymine. dTMP + H2O <=> Thymine + 2-Deoxy-D-ribose 1-phosphate (R12956, EC 3.2.2.10). Catalysed by pyrimidine/purine-5'-nucleotide nucleosidase: KS2013_1280.
- Thymidine <=> dTMP. dTMP + H2O <=> Thymidine + Orthophosphate (R01569, EC 3.1.3.5). Catalysed by 5'-nucleotidase: KS2013_856; 5'/3'-nucleotidase: KS2013_1515.
- 7,8-Diaminononanoate <=> 8-Amino-7-(carboxyamino)nonanoate. 7,8-Diaminononanoate + CO2 <=> 8-Amino-7-(carboxyamino)nonanoate (R12933, EC 6.3.3.3). Catalysed by dethiobiotin synthetase: KS2013_462.
- 3-Hydroxypimeloyl-CoA <=> 3-Oxopimeloyl-CoA. 3-Hydroxypimeloyl-CoA + NAD+ <=> 3-Oxopimeloyl-CoA + NADH + H+ (R05305, EC 1.1.1.35). Catalysed by 3-hydroxyacyl-CoA dehydrogenase / enoyl-CoA hydratase / 3-hydroxybutyryl-CoA epimerase: KS2013_597; 3-hydroxyacyl-CoA dehydrogenase / enoyl-CoA hydratase / 3-hydroxybutyryl-CoA epimerase / enoyl-CoA isomerase: KS2013_12.
- 3-Oxopimeloyl-CoA <=> Glutaryl-CoA. 3-Oxopimeloyl-CoA + CoA <=> Glutaryl-CoA + Acetyl-CoA (R05586, EC 2.3.1.16). Catalysed by acetyl-CoA acyltransferase: KS2013_13, KS2013_596.
- Biotin <=> Biotinyl-5'-AMP. ATP + Biotin <=> Diphosphate + Biotinyl-5'-AMP (R01074, EC 6.3.4.15). Catalysed by BirA family transcriptional regulator, biotin operon repressor / biotin---[acetyl-CoA-carboxylase] ligase: KS2013_2003.
- Biotinyl-5'-AMP <=> Holo-[carboxylase]. Biotinyl-5'-AMP + Apo-[carboxylase] <=> AMP + Holo-[carboxylase] (R05145, EC 6.3.4.15). Catalysed by BirA family transcriptional regulator, biotin operon repressor / biotin---[acetyl-CoA-carboxylase] ligase: KS2013_2003.
- S-Adenosyl-L-homocysteine <=> S-Inosyl-L-homocysteine. S-Adenosyl-L-homocysteine + H2O <=> S-Inosyl-L-homocysteine + Ammonia (R00193, EC 3.5.4.28). Catalysed by 5-methylthioadenosine/S-adenosylhomocysteine deaminase: KS2013_1487.
- Tetrahydrobiopterin <=> 4a-Hydroxytetrahydrobiopterin. L-Phenylalanine + Tetrahydrobiopterin + Oxygen <=> L-Tyrosine + 4a-Hydroxytetrahydrobiopterin (R07211, EC 1.14.16.1). Catalysed by phenylalanine-4-hydroxylase: KS2013_1122, KS2013_966.
- 4a-Hydroxytetrahydrobiopterin <=> Dihydrobiopterin. 4a-Hydroxytetrahydrobiopterin <=> Dihydrobiopterin + H2O (R04734, EC 4.2.1.96). Catalysed by 4a-hydroxytetrahydrobiopterin dehydratase: KS2013_1918.
- Reduced FMN <=> Prenylated FMNH2. Dimethylallyl phosphate + Reduced FMN <=> Prenylated FMNH2 + Orthophosphate (R11225, EC 2.5.1.129). Catalysed by flavin prenyltransferase: KS2013_1839.
- Methylamine <=> N-Methyl-L-glutamate. Methylamine + L-Glutamate <=> Ammonia + N-Methyl-L-glutamate (R01586, EC 2.1.1.21). Catalysed by methylamine---glutamate N-methyltransferase subunit C: KS2013_2204.
- 5-Oxoproline <=> L-Glutamate. ATP + 5-Oxoproline + 2 H2O <=> ADP + Orthophosphate + L-Glutamate (R00251, EC 3.5.2.9). Catalysed by 5-oxoprolinase (ATP-hydrolysing) subunit A: KS2013_1877.
- Propanoate <=> Propanoyl-CoA. ATP + Propanoate + CoA <=> AMP + Diphosphate + Propanoyl-CoA (R00925, EC 6.2.1.1). Catalysed by acetyl-CoA synthetase: KS2013_2059, KS2013_922.
- D-Tagatose 6-phosphate <=> D-Tagatose 1,6-bisphosphate. D-Tagatose 6-phosphate + ATP <=> D-Tagatose 1,6-bisphosphate + ADP (R03236, EC 2.7.1.11). Catalysed by ATP-dependent phosphofructokinase / diphosphate-dependent phosphofructokinase: KS2013_1841.
- myo-Inositol 4-phosphate <=> myo-Inositol. myo-Inositol 4-phosphate + H2O <=> myo-Inositol + Orthophosphate (R01186, EC 3.1.3.25). Catalysed by myo-inositol-1(or 4)-monophosphatase: KS2013_976.
- Agmatine <=> N-Carbamoylputrescine. Agmatine + H2O <=> N-Carbamoylputrescine + Ammonia (R01416, EC 3.5.3.12). Catalysed by agmatine deiminase: KS2013_1039.
- N-Carbamoylputrescine <=> Putrescine. N-Carbamoylputrescine + H2O <=> Putrescine + CO2 + Ammonia (R01152, EC 3.5.1.53). Catalysed by N-carbamoylputrescine amidase: KS2013_1038.
- L-Glutamate 5-semialdehyde <=> L-Glutamate. L-Glutamate 5-semialdehyde + NAD+ + H2O <=> L-Glutamate + NADH + H+ (R00245, EC 1.2.1.88). Catalysed by RHH-type transcriptional regulator, proline utilization regulon repressor / proline dehydrogenase / delta 1-pyrroline-5-carboxylate dehydrogenase: KS2013_436.
- 3'-Phosphoadenylyl sulfate <=> Adenylyl sulfate. 3'-Phosphoadenylyl sulfate + H2O <=> Adenylyl sulfate + Orthophosphate (R00508, EC 3.1.3.7). Catalysed by 3'(2'), 5'-bisphosphate nucleotidase: KS2013_1460.
- sn-Glycerol 3-phosphate <=> Glycerone phosphate. sn-Glycerol 3-phosphate + NAD+ <=> Glycerone phosphate + NADH + H+ (R00842, EC 1.1.1.94). Catalysed by glycerol-3-phosphate dehydrogenase (NAD(P)+): KS2013_319.
- sn-Glycerol 3-phosphate <=> Glycerone phosphate. sn-Glycerol 3-phosphate + NADP+ <=> Glycerone phosphate + NADPH + H+ (R00844, EC 1.1.1.94). Catalysed by glycerol-3-phosphate dehydrogenase (NAD(P)+): KS2013_319.
- sn-Glycerol 3-phosphate <=> 1-Acyl-sn-glycerol 3-phosphate. Acyl phosphate + sn-Glycerol 3-phosphate <=> 1-Acyl-sn-glycerol 3-phosphate + Orthophosphate (R12241, EC 2.3.1.275). Catalysed by acyl phosphate:glycerol-3-phosphate acyltransferase: KS2013_424.
- 1-Organyl-2-lyso-sn-glycero-3-phosphocholine <=> 1-Radyl-2-acyl-sn-glycero-3-phosphocholine. 1-Radyl-2-acyl-sn-glycero-3-phosphocholine + H2O <=> 1-Organyl-2-lyso-sn-glycero-3-phosphocholine + Carboxylate (R07387, EC 3.1.1.4). Catalysed by phospholipase A1/A2: KS2013_1853.
- 1-Aminocyclopropane-1-carboxylate <=> 2-Oxobutanoate. 1-Aminocyclopropane-1-carboxylate + H2O <=> 2-Oxobutanoate + Ammonia (R00997, EC 3.5.99.7). Catalysed by 1-aminocyclopropane-1-carboxylate deaminase: KS2013_493.
- CDP-diacylglycerol <=> Phosphatidylglycerophosphate. CDP-diacylglycerol + sn-Glycerol 3-phosphate <=> CMP + Phosphatidylglycerophosphate (R01801, EC 2.7.8.5). Catalysed by CDP-diacylglycerol---glycerol-3-phosphate 3-phosphatidyltransferase: KS2013_796.
- Phosphatidylglycerophosphate <=> Phosphatidylglycerol. Phosphatidylglycerophosphate + H2O <=> Phosphatidylglycerol + Orthophosphate (R02029, EC 3.1.3.27). Catalysed by phosphatidylglycerophosphatase A: KS2013_1945.
- CDP-diacylglycerol + Phosphatidylglycerol <=> Cardiolipin. Phosphatidylglycerol + CDP-diacylglycerol <=> Cardiolipin + CMP (R02030, EC 2.7.8.41). Catalysed by cardiolipin synthase (CMP-forming): KS2013_1405.
- D-Ornithine <=> 5-Amino-2-oxopentanoic acid. D-Ornithine + 2-Oxo acid <=> 5-Amino-2-oxopentanoic acid + D-Amino acid (R02459, EC 2.6.1.21). Catalysed by D-alanine transaminase: KS2013_2073.
- Glutathione <=> Cys-Gly. Glutathione + H2O <=> Cys-Gly + L-Glutamate (R00494, EC 3.4.19.13). Catalysed by gamma-glutamyltranspeptidase / glutathione hydrolase: KS2013_1417, KS2013_884.
- Cys-Gly <=> Glycine + L-Cysteine. Cys-Gly + H2O <=> L-Cysteine + Glycine (R00899, EC 3.4.11.1, 3.4.11.2, 3.4.11.23). Catalysed by leucyl aminopeptidase: KS2013_1568; aminopeptidase N: KS2013_1003; PepB aminopeptidase: KS2013_2046.
- Glutathione <=> (5-L-Glutamyl)-L-amino acid. Glutathione + L-Amino acid <=> Cys-Gly + (5-L-Glutamyl)-L-amino acid (R01262, EC 2.3.2.2). Catalysed by gamma-glutamyltranspeptidase / glutathione hydrolase: KS2013_1417, KS2013_884.
- Glutathione <=> R-S-Glutathione. RX + Glutathione <=> Halide + R-S-Glutathione (R03522, EC 2.5.1.18). Catalysed by glutathione S-transferase: KS2013_1663, KS2013_176, KS2013_2068.
- R-S-Glutathione <=> R-S-Cysteinylglycine. R-S-Glutathione + H2O <=> R-S-Cysteinylglycine + L-Glutamate (R03916, EC 2.3.2.2). Catalysed by gamma-glutamyltranspeptidase / glutathione hydrolase: KS2013_1417, KS2013_884.
- R-S-Cysteinylglycine <=> S-Substituted L-cysteine. R-S-Cysteinylglycine + H2O <=> S-Substituted L-cysteine + Glycine (R04951, EC 3.4.11.1, 3.4.11.2, 3.4.11.23). Catalysed by leucyl aminopeptidase: KS2013_1568; aminopeptidase N: KS2013_1003; PepB aminopeptidase: KS2013_2046.
- Glutathione disulfide <=> Glutathione. 2 Glutathione + NADP+ <=> Glutathione disulfide + NADPH + H+ (R00115, EC 1.8.1.7). Catalysed by glutathione reductase (NADPH): KS2013_2245.
- Glutathione disulfide <=> Glutathione. Hydrogen peroxide + 2 Glutathione <=> Glutathione disulfide + 2 H2O (R00274, EC 1.11.1.9). Catalysed by glutathione peroxidase: KS2013_1681.
- Glutathione disulfide <=> Glutathione. 2 Glutathione + ROOH <=> Glutathione disulfide + H2O + ROH (R12578, EC 1.11.1.27). Catalysed by glutaredoxin/glutathione-dependent peroxiredoxin: KS2013_899.
- L-Asparagine <=> L-Aspartate. L-Asparagine + H2O <=> L-Aspartate + Ammonia (R00485, EC 3.5.1.1). Catalysed by L-asparaginase: KS2013_1055; L-asparaginase / beta-aspartyl-peptidase: KS2013_761.
- L-Asparagine <=> L-Aspartate. ATP + L-Aspartate + L-Glutamine + H2O <=> AMP + Diphosphate + L-Asparagine + L-Glutamate (R00578, EC 6.3.5.4). Catalysed by asparagine synthase (glutamine-hydrolysing): KS2013_519.
- ITP <=> IMP. ITP + H2O <=> IMP + Diphosphate (R00720, EC 3.6.1.66). Catalysed by XTP/dITP diphosphohydrolase: KS2013_2179; nucleoside triphosphate diphosphatase: KS2013_1534.
- ITP <=> IDP. ATP + IDP <=> ADP + ITP (R00722, EC 2.7.4.6). Catalysed by nucleoside-diphosphate kinase: KS2013_1588.
- Ethanol <=> Acetaldehyde. Ethanol + NADP+ <=> Acetaldehyde + NADPH + H+ (R00746, EC 1.1.1.2). Catalysed by alcohol dehydrogenase (NADP+): KS2013_1198.
- ADP-ribose <=> D-Ribose 5-phosphate. ADP-ribose + H2O <=> AMP + D-Ribose 5-phosphate (R01054, EC 3.6.1.13, 3.6.1.-). Catalysed by ADP-ribose diphosphatase: KS2013_552; ADP compounds hydrolase: KS2013_304.
- Cob(I)alamin <=> Cobamide coenzyme. ATP + Cob(I)alamin <=> Triphosphate + Cobamide coenzyme (R01492, EC 2.5.1.17). Catalysed by cob(I)alamin adenosyltransferase: KS2013_813.
- Deoxycytidine <=> dCMP. dCMP + H2O <=> Deoxycytidine + Orthophosphate (R01664, EC 3.1.3.5). Catalysed by 5'-nucleotidase: KS2013_856; 5'/3'-nucleotidase: KS2013_1515.
- (R)-S-Lactoylglutathione <=> (R)-Lactate. (R)-S-Lactoylglutathione + H2O <=> Glutathione + (R)-Lactate (R01736, EC 3.1.2.6). Catalysed by hydroxyacylglutathione hydrolase: KS2013_642.
- O-Acetyl-L-homoserine <=> L-Homocysteine. O-Acetyl-L-homoserine + Thiosulfate + Thioredoxin + H+ <=> L-Homocysteine + Sulfite + Thioredoxin disulfide + Acetate (R02026). Catalysed by cystathionine gamma-synthase: KS2013_1339.
- Arachidonate <=> Phosphatidylcholine. Phosphatidylcholine + H2O <=> 1-Acyl-sn-glycero-3-phosphocholine + Arachidonate (R01317, EC 3.1.1.4). Catalysed by phospholipase A1/A2: KS2013_1853.
- Nicotinamide-beta-riboside <=> Nicotinamide D-ribonucleotide. Nicotinamide D-ribonucleotide + H2O <=> Nicotinamide-beta-riboside + Orthophosphate (R02323, EC 3.1.3.5). Catalysed by 5'-nucleotidase: KS2013_856; 5'/3'-nucleotidase: KS2013_1515.
- Nicotinamide D-ribonucleotide <=> NAD+. NAD+ + H2O <=> AMP + Nicotinamide D-ribonucleotide (R00103, EC 3.6.1.22, 3.6.1.9). Catalysed by NAD+ diphosphatase: KS2013_566; nucleoside triphosphate diphosphatase: KS2013_1534.
- Nicotinamide D-ribonucleotide <=> NAD+. ATP + Nicotinamide D-ribonucleotide <=> Diphosphate + NAD+ (R00137, EC 2.7.7.18). Catalysed by nicotinate-nucleotide adenylyltransferase: KS2013_2081.
- Nicotinamide D-ribonucleotide <=> Nicotinate D-ribonucleotide. Nicotinamide D-ribonucleotide + H2O <=> Nicotinate D-ribonucleotide + Ammonia (R02322, EC 3.5.1.42). Catalysed by nicotinamide-nucleotide amidase: KS2013_1216.
- Deoxyuridine <=> dUMP. dUMP + H2O <=> Deoxyuridine + Orthophosphate (R02102, EC 3.1.3.5). Catalysed by 5'-nucleotidase: KS2013_856; 5'/3'-nucleotidase: KS2013_1515.
- Deoxyuridine <=> Uracil. Deoxyuridine + Orthophosphate <=> Uracil + 2-Deoxy-D-ribose 1-phosphate (R02484, EC 2.4.2.4). Catalysed by thymidine phosphorylase: KS2013_1140.
- (R)-S-Lactoylglutathione <=> Methylglyoxal. (R)-S-Lactoylglutathione <=> Glutathione + Methylglyoxal (R02530, EC 4.4.1.5). Catalysed by lactoylglutathione lyase: KS2013_765.
- 3-Oxoacyl-[acyl-carrier protein] <=> (3R)-3-Hydroxyacyl-[acyl-carrier protein]. (3R)-3-Hydroxyacyl-[acyl-carrier protein] + NADP+ <=> 3-Oxoacyl-[acyl-carrier protein] + NADPH + H+ (R02767, EC 1.1.1.100). Catalysed by 3-oxoacyl-[acyl-carrier protein] reductase: KS2013_1087, KS2013_2032, KS2013_2283.
- (3R)-3-Hydroxyacyl-[acyl-carrier protein] <=> trans-2,3-Dehydroacyl-[acyl-carrier protein]. (3R)-3-Hydroxyacyl-[acyl-carrier protein] <=> trans-2,3-Dehydroacyl-[acyl-carrier protein] + H2O (R10208, EC 4.2.1.59). Catalysed by 3-hydroxyacyl-[acyl-carrier protein] dehydratase / trans-2-decenoyl-[acyl-carrier protein] isomerase: KS2013_1701; 3-hydroxyacyl-[acyl-carrier-protein] dehydratase: KS2013_1643.
- UDP-N-acetylmuramoyl-L-alanine <=> UDP-N-acetylmuramoyl-L-alanyl-D-glutamate. ATP + UDP-N-acetylmuramoyl-L-alanine + D-Glutamate <=> ADP + Orthophosphate + UDP-N-acetylmuramoyl-L-alanyl-D-glutamate (R02783, EC 6.3.2.9). Catalysed by UDP-N-acetylmuramoylalanine--D-glutamate ligase: KS2013_1758.
- UDP-N-acetylmuramoyl-L-alanyl-gamma-D-glutamyl-L-lysine <=> UDPMurNAc(oyl-L-Ala-D-gamma-Glu-L-Lys-D-Ala-D-Ala). ATP + UDP-N-acetylmuramoyl-L-alanyl-gamma-D-glutamyl-L-lysine + D-Alanyl-D-alanine <=> ADP + Orthophosphate + UDPMurNAc(oyl-L-Ala-D-gamma-Glu-L-Lys-D-Ala-D-Ala) (R04573, EC 6.3.2.10). Catalysed by UDP-N-acetylmuramoyl-tripeptide--D-alanyl-D-alanine ligase: KS2013_1760.
- UDPMurNAc(oyl-L-Ala-D-gamma-Glu-L-Lys-D-Ala-D-Ala) <=> MurAc(oyl-L-Ala-D-gamma-Glu-L-Lys-D-Ala-D-Ala)-diphospho-undecaprenol. UDPMurNAc(oyl-L-Ala-D-gamma-Glu-L-Lys-D-Ala-D-Ala) + di-trans,poly-cis-Undecaprenyl phosphate <=> UMP + MurAc(oyl-L-Ala-D-gamma-Glu-L-Lys-D-Ala-D-Ala)-diphospho-undecaprenol (R05629, EC 2.7.8.13). Catalysed by phospho-N-acetylmuramoyl-pentapeptide-transferase: KS2013_1759.
- MurAc(oyl-L-Ala-D-gamma-Glu-L-Lys-D-Ala-D-Ala)-diphospho-undecaprenol <=> Undecaprenyl-diphospho-N-acetylmuramoyl-(N-acetylglucosamine)-L-alanyl-gamma-D-glutamyl-L-lysyl-D-alanyl-D-alanine. MurAc(oyl-L-Ala-D-gamma-Glu-L-Lys-D-Ala-D-Ala)-diphospho-undecaprenol + UDP-N-acetyl-alpha-D-glucosamine <=> Undecaprenyl-diphospho-N-acetylmuramoyl-(N-acetylglucosamine)-L-alanyl-gamma-D-glutamyl-L-lysyl-D-alanyl-D-alanine + UDP (R05662, EC 2.4.1.227). Catalysed by UDP-N-acetylglucosamine--N-acetylmuramyl-(pentapeptide) pyrophosphoryl-undecaprenol N-acetylglucosamine transferase: KS2013_1756.
- XTP <=> Xanthosine 5'-phosphate. XTP + H2O <=> Xanthosine 5'-phosphate + Diphosphate (R02720, EC 3.6.1.66). Catalysed by XTP/dITP diphosphohydrolase: KS2013_2179.
- Pantetheine <=> Pantetheine 4'-phosphate. ATP + Pantetheine <=> ADP + Pantetheine 4'-phosphate (R02971, EC 2.7.1.33). Catalysed by type III pantothenate kinase: KS2013_2002.
- Leukotriene B4 <=> Leukotriene A4. Leukotriene A4 + H2O <=> Leukotriene B4 (R03057, EC 3.3.2.6). Catalysed by leukotriene-A4 hydrolase: KS2013_1020.
- N-Formyl-L-aspartate <=> L-Aspartate. N-Formyl-L-aspartate + H2O <=> Formate + L-Aspartate (R00526, EC 3.5.1.15). Catalysed by aspartoacylase: KS2013_2190.
- UDP-N-acetylmuramoyl-L-alanine <=> UDP-N-acetylmuramate. ATP + UDP-N-acetylmuramate + L-Alanine <=> ADP + Orthophosphate + UDP-N-acetylmuramoyl-L-alanine (R03193, EC 6.3.2.8). Catalysed by UDP-N-acetylmuramate--alanine ligase: KS2013_1755.
- O-Acetyl-L-homoserine <=> L-Cystathionine. O-Acetyl-L-homoserine + L-Cysteine <=> L-Cystathionine + Acetate (R03217, EC 2.5.1.48). Catalysed by cystathionine gamma-synthase: KS2013_1339.
- 3'-AMP <=> Adenosine. 3'-AMP + H2O <=> Adenosine + Orthophosphate (R01562, EC 3.1.3.6). Catalysed by 5'/3'-nucleotidase: KS2013_1515.
- 3'-UMP <=> Uridine. 3'-UMP + H2O <=> Uridine + Orthophosphate (R01877, EC 3.1.3.6). Catalysed by 5'/3'-nucleotidase: KS2013_1515.
- Carbamate <=> Carbamoyl phosphate. ATP + Carbamate <=> ADP + Carbamoyl phosphate (R01395, EC 6.3.5.5). Catalysed by carbamoyl-phosphate synthase large subunit: KS2013_230; carbamoyl-phosphate synthase small subunit: KS2013_229.
- Linoleate <=> Phosphatidylcholine. Phosphatidylcholine + H2O <=> 1-Acyl-sn-glycero-3-phosphocholine + Linoleate (R07064, EC 3.1.1.4). Catalysed by phospholipase A1/A2: KS2013_1853.
- Glutaminyl-tRNA <=> L-Glutamine. ATP + L-Glutamine + tRNA(Gln) <=> AMP + Diphosphate + Glutaminyl-tRNA (R03652, EC 6.1.1.18). Catalysed by glutaminyl-tRNA synthetase: KS2013_1937.
- Phylloquinone <=> Phylloquinol. Phylloquinone + NADH + H+ <=> Phylloquinol + NAD+ (R03816, EC 1.6.5.2). Catalysed by NAD(P)H dehydrogenase (quinone): KS2013_1362, KS2013_746.
- 3'-CMP <=> Cytidine. 3'-CMP + H2O <=> Cytidine + Orthophosphate (R02370, EC 3.1.3.6). Catalysed by 5'/3'-nucleotidase: KS2013_1515.
- 3-Hydroxyisovaleryl-CoA <=> 3-Methylcrotonyl-CoA. 3-Hydroxyisovaleryl-CoA <=> 3-Methylcrotonyl-CoA + H2O (R04137, EC 4.2.1.17). Catalysed by 3-hydroxyacyl-CoA dehydrogenase / enoyl-CoA hydratase / 3-hydroxybutyryl-CoA epimerase: KS2013_597; 3-hydroxyacyl-CoA dehydrogenase / enoyl-CoA hydratase / 3-hydroxybutyryl-CoA epimerase / enoyl-CoA isomerase: KS2013_12.
- (2S,3S)-3-Hydroxy-2-methylbutanoyl-CoA <=> 2-Methylacetoacetyl-CoA. (2S,3S)-3-Hydroxy-2-methylbutanoyl-CoA + NAD+ <=> 2-Methylacetoacetyl-CoA + NADH + H+ (R04203, EC 1.1.1.35). Catalysed by 3-hydroxyacyl-CoA dehydrogenase / enoyl-CoA hydratase / 3-hydroxybutyryl-CoA epimerase: KS2013_597; 3-hydroxyacyl-CoA dehydrogenase / enoyl-CoA hydratase / 3-hydroxybutyryl-CoA epimerase / enoyl-CoA isomerase: KS2013_12.
- (2S,3S)-3-Hydroxy-2-methylbutanoyl-CoA <=> 2-Methylbut-2-enoyl-CoA. (2S,3S)-3-Hydroxy-2-methylbutanoyl-CoA <=> 2-Methylbut-2-enoyl-CoA + H2O (R04204, EC 4.2.1.17). Catalysed by 3-hydroxyacyl-CoA dehydrogenase / enoyl-CoA hydratase / 3-hydroxybutyryl-CoA epimerase: KS2013_597; 3-hydroxyacyl-CoA dehydrogenase / enoyl-CoA hydratase / 3-hydroxybutyryl-CoA epimerase / enoyl-CoA isomerase: KS2013_12.
- 2-Methylbut-2-enoyl-CoA <=> (S)-2-Methylbutanoyl-CoA. (S)-2-Methylbutanoyl-CoA + Acceptor <=> 2-Methylbut-2-enoyl-CoA + Reduced acceptor (R03172, EC 1.3.8.1). Catalysed by butyryl-CoA dehydrogenase: KS2013_1293.
- Se-Methyl-L-selenocysteine <=> Methaneselenol. Se-Methyl-L-selenocysteine + H2O <=> Pyruvate + Ammonia + Methaneselenol (R09366, EC 4.4.1.1). Catalysed by cystathionine gamma-lyase: KS2013_722.
- L-Selenocysteine <=> L-Selenocystathionine. O-Phosphorylhomoserine + L-Selenocysteine <=> L-Selenocystathionine + Orthophosphate (R04944, EC 2.5.1.48). Catalysed by cystathionine gamma-synthase: KS2013_1339.
- Selenohomocysteine <=> L-Selenomethionine. Selenohomocysteine + 5-Methyltetrahydropteroyltri-L-glutamate <=> L-Selenomethionine + Tetrahydropteroyltri-L-glutamate (R09365, EC 2.1.1.13). Catalysed by 5-methyltetrahydrofolate--homocysteine methyltransferase: KS2013_811.
- L-Selenomethionine <=> Methaneselenol. L-Selenomethionine + H2O <=> Methaneselenol + Ammonia + 2-Oxobutanoate (R04770, EC 4.4.1.1, 4.4.1.11). Catalysed by cystathionine gamma-lyase: KS2013_722; methionine-gamma-lyase: KS2013_1226.
- L-Selenomethionine <=> Selenomethionyl-tRNA(Met). ATP + L-Selenomethionine + tRNA(Met) <=> AMP + Diphosphate + Selenomethionyl-tRNA(Met) (R04773, EC 6.1.1.10). Catalysed by methionyl-tRNA synthetase: KS2013_1415.
- L-Selenocysteine <=> L-Selenocystathionine. O-Succinyl-L-homoserine + L-Selenocysteine <=> L-Selenocystathionine + Succinate (R04946, EC 2.5.1.48). Catalysed by cystathionine gamma-synthase: KS2013_1339.
- Guanosine 3'-phosphate <=> Guanosine. Guanosine 3'-phosphate + H2O <=> Guanosine + Orthophosphate (R02148, EC 3.1.3.6). Catalysed by 5'/3'-nucleotidase: KS2013_1515.
- L-Allothreonine <=> Glycine. L-Allothreonine <=> Glycine + Acetaldehyde (R06171, EC 4.1.2.48). Catalysed by threonine aldolase: KS2013_1254.
- 1-(1-Alkenyl)-sn-glycero-3-phosphoethanolamine <=> O-1-Alk-1-enyl-2-acyl-sn-glycero-3-phosphoethanolamine. O-1-Alk-1-enyl-2-acyl-sn-glycero-3-phosphoethanolamine + H2O <=> 1-(1-Alkenyl)-sn-glycero-3-phosphoethanolamine + Carboxylate (R07379, EC 3.1.1.4). Catalysed by phospholipase A1/A2: KS2013_1853.
- L-Allothreonine <=> L-2-Amino-3-oxobutanoic acid. L-Allothreonine + NADP+ <=> L-2-Amino-3-oxobutanoic acid + NADPH + H+ (R10851, EC 1.1.1.381). Catalysed by 3-hydroxy acid dehydrogenase / malonic semialdehyde reductase: KS2013_198.
- (S)-2-Aminobutanoate <=> gamma-L-Glutamyl-L-2-aminobutyrate. ATP + L-Glutamate + (S)-2-Aminobutanoate <=> ADP + Orthophosphate + gamma-L-Glutamyl-L-2-aminobutyrate (R10993, EC 6.3.2.2). Catalysed by glutamate---cysteine ligase: KS2013_697.
- gamma-L-Glutamyl-L-2-aminobutyrate <=> Ophthalmate. ATP + gamma-L-Glutamyl-L-2-aminobutyrate + Glycine <=> ADP + Orthophosphate + Ophthalmate (R10994, EC 6.3.2.3). Catalysed by glutathione synthase: KS2013_2169.
- H. pylori KDO2-lipid IVA <=> Stearoyl-KDO2-lipid IVA. Octadecanoyl-[acyl-carrier protein] + H. pylori KDO2-lipid IVA <=> Stearoyl-KDO2-lipid IVA + Acyl-carrier protein (R12193, EC 2.3.1.-). Catalysed by Kdo2-lipid IVA lauroyltransferase/acyltransferase: KS2013_2311, KS2013_277.
- Acyl-[acyl-carrier protein] <=> Acyl phosphate. Acyl-[acyl-carrier protein] + Orthophosphate <=> Acyl phosphate + Acyl-carrier protein (R12240, EC 2.3.1.274). Catalysed by phosphate acyltransferase: KS2013_1084.
- Acyl-[acyl-carrier protein] + Malonyl-[acyl-carrier protein] <=> 3-Oxoacyl-[acyl-carrier protein] + CO2 + Acyl-carrier protein (R02768, EC 2.3.1.179, 2.3.1.41). Catalysed by 3-oxoacyl-[acyl-carrier-protein] synthase I: KS2013_1702, KS2013_2281; 3-oxoacyl-[acyl-carrier-protein] synthase II: KS2013_1089, KS2013_2284.

Other genes on the map
- KS2013_1895: Cytochrome c oxidase, cbb3-type, subunit I [K00404; EC 7.1.1.9]
- KS2013_1894: Cytochrome c oxidase, cbb3-type, subunit II [K00405]
- KS2013_1892: cytochrome CBB3 [K00406]
- KS2013_1893: Cbb3-type cytochrome oxidase component [K00407]
- KS2013_1779: ubiquinol-cytochrome C reductase [K00411; EC 7.1.1.8]
- KS2013_1778: cytochrome B [K00412]
- KS2013_1777: Cytochrome c1 [K00413]
- KS2013_1252: acyl-CoA desaturase [K00507; EC 1.14.19.1]
- KS2013_237: stearoyl-CoA desaturase [K00507; EC 1.14.19.1]
- KS2013_2324: ATP synthase subunit a [K02108]
- KS2013_2322: ATP synthase subunit B [K02109]
- KS2013_2323: F0F1 ATP synthase subunit C [K02110]
- KS2013_2320: ATP F0F1 synthase subunit alpha [K02111; EC 7.1.2.2, 7.2.2.1]
- KS2013_2318: ATP synthase subunit beta [K02112; EC 7.1.2.2, 7.2.2.1]
- KS2013_2321: F0F1 ATP synthase subunit delta [K02113]
- KS2013_2317: F0F1 ATP synthase subunit epsilon [K02114]
- KS2013_2319: F0F1 ATP synthase subunit gamma [K02115]
- KS2013_2121: Cytochrome c oxidase assembly protein CtaG/Cox11 [K02258]
- KS2013_2122: cytochrome oxidase subunit I [K02274; EC 7.1.1.9]
- KS2013_2123: cytochrome B559 subunit alpha [K02275; EC 7.1.1.9]
- KS2013_2120: Cytochrome c oxidase subunit III [K02276; EC 7.1.1.9]
- KS2013_1762: Peptidoglycan glycosyltransferase [K03587; EC 3.4.16.4]
- KS2013_2044: Penicillin-binding protein 1B [K05365; EC 2.4.99.28, 3.4.16.4]
- KS2013_363: penicillin-binding protein [K05366; EC 2.4.99.28, 3.4.16.4]
- KS2013_2078: penicillin-binding protein [K05515; EC 3.4.16.4]
- KS2013_2074: D-alanyl-D-alanine carboxypeptidase [K07258; EC 3.4.16.4]
- KS2013_1421: Sterol-binding domain protein [K24843]

Modules complete in this genome
- Serine biosynthesis, glycerate-3P => serine (M00020)
- Cysteine biosynthesis, serine => cysteine (M00021)
- Shikimate pathway, phosphoenolpyruvate + erythrose-4P => chorismate (M00022)
- Tryptophan biosynthesis, chorismate => tryptophan (M00023)
- Riboflavin biosynthesis, plants and bacteria, GTP => riboflavin/FMN/FAD (M00125)
- Ornithine biosynthesis, glutamate => ornithine (M00028)
- De novo purine biosynthesis, PRPP + glutamine => IMP (M00048)
- Adenine ribonucleotide biosynthesis, IMP => ADP,ATP (M00049)
- Guanine ribonucleotide biosynthesis, IMP => GDP,GTP (M00050)
- Pyrimidine ribonucleotide biosynthesis, UMP => UDP/UTP,CDP/CTP (M00052)
- Cytochrome c oxidase, cbb3-type (M00156)
- Deoxyribonucleotide biosynthesis, ADP/GDP/CDP/UDP => dATP/dGTP/dCTP/dUTP (M00053)
- beta-Oxidation, acyl-CoA synthesis (M00086)
- CMP-KDO biosynthesis, ribulose-5P => CMP-KDO (M00063)
- Cysteine biosynthesis, homocysteine + serine => cysteine (M00338)
- Histidine degradation, histidine => N-formiminoglutamate => glutamate (M00045)
- NADH:quinone oxidoreductase, prokaryotes (M00144)
- Succinate dehydrogenase, prokaryotes (M00149)
- Citrate cycle, first carbon oxidation, oxaloacetate => 2-oxoglutarate (M00010)
- Citrate cycle, second carbon oxidation, 2-oxoglutarate => oxaloacetate (M00011)
- Glycolysis, core module involving three-carbon compounds (M00002)
- PRPP biosynthesis, ribose-5P => PRPP (M00005)
- NAD biosynthesis, aspartate => quinolinate => NAD (M00115)
- Glutathione biosynthesis, glutamate => glutathione (M00118)
- Citrate cycle (TCA cycle, Krebs cycle) (M00009)
- Proline biosynthesis, glutamate => proline (M00015)
- Lysine biosynthesis, succinyl-DAP pathway, aspartate => lysine (M00016)
- Coenzyme A biosynthesis, pantothenate => CoA (M00120)
- Heme biosynthesis, plants and bacteria, glutamate => heme (M00121)
- Biotin biosynthesis, pimeloyl-ACP/CoA => biotin (M00123)
- Assimilatory sulfate reduction, sulfate => H2S (M00176)
- Cytochrome bc1 complex respiratory unit (M00151)
- Cytochrome c oxidase, prokaryotes (M00155)
- Glycine cleavage system (M00621)
- F-type ATPase, prokaryotes and chloroplasts (M00157)
- Leucine biosynthesis, 2-oxoisovalerate => 2-oxoisocaproate (M00432)
- Fatty acid biosynthesis, initiation (M00082)
- Fatty acid biosynthesis, elongation (M00083)
- Pyruvate oxidation, pyruvate => acetyl-CoA (M00307)
- beta-Oxidation (M00087)
- Phosphatidylethanolamine (PE) biosynthesis, PA => PS => PE (M00093)
- Siroheme biosynthesis, glutamyl-tRNA => siroheme (M00846)
- Arginine biosynthesis, glutamate => acetylcitrulline => arginine (M00845)
- Lipoic acid biosynthesis, plants and bacteria, octanoyl-ACP => dihydrolipoyl-E2/H (M00881)
- Proline degradation, proline => glutamate (M00970)
- UDP-GlcNAc biosynthesis, prokaryotes, Fru-6P => UDP-GlcNAc (M00909)
- UDP-MurNAc biosynthesis, Fru-6P => UDP-MurNAc (M00995)
- UDP-ManNAcA biosynthesis, UDP-GlcNAc => UDP-ManNAcA (M01014)
- UDP-MurNAc biosynthesis, anhMurNAc => UDP-MurNAc (M00996)
- Methylcitrate cycle (M00982)
